One subsystem of EMBL GEMs Megamonas funiformis YIT 11815, a genome-scale metabolic model of Megamonas funiformis YIT 11815: 6 reactions and 7 genes.
The model file names no subsystems; reactions are grouped by the subsystem or pathway that their identifiers have in BiGG, VMH, KEGG or MetaCyc, so a group may be only a fragment of its pathway.

- L-Alanine + H2O + NAD+ → H+ + NADH + Ammonium + Pyruvate in the cytosol. L-alanine dehydrogenase (EC 1.4.1.1), encoded by WP_008540231.1.
- L-Aspartate 4-semialdehyde + H+ + NADPH + Putrescine → H2O + NADP+ + Carboxyspermidine in the cytosol. Carboxyspermidine dehydrogenase (EC 1.5.1.43), encoded by WP_008538479.1.
- H+ + Carboxyspermidine → CO2 + Spermidine in the cytosol. Carboxynorspermidine decarboxylase (EC 4.1.1.96), encoded by WP_008538478.1.
- LL-2,6-Diaminoheptanedioate + 2-Oxoglutarate → L-Glutamate + H+ + H2O + 2,3,4,5-Tetrahydrodipicolinate in the cytosol. LL-diaminopimelate aminotransferase (EC 2.6.1.83), encoded by WP_008538459.1.
- N2-Acetyl-L-ornithine + L-Glutamate ⇌ N-Acetyl-L-glutamate + Ornithine in the cytosol. Ornithine transacetylase (EC 2.3.1.35), encoded by WP_008538908.1.
- Glyceraldehyde 3-phosphate + L-Glutamine + Alpha-D-Ribose 5-phosphate → L-Glutamate + H+ + 3 H2O + Phosphate + Pyridoxal 5'-phosphate in the cytosol. Pyridoxal-5-phosphate synthase, encoded by WP_008539459.1 and WP_008539460.1.

Subsystem: Amino Acid Metabolism